Glutathione metabolism in Clostridium clariflavum (strain DSM 19732 / NBRC 101661 / EBR45)
Subsystem of Path2Models BMID000000141020, a genome-scale metabolic model of Clostridium clariflavum (strain DSM 19732 / NBRC 101661 / EBR45). It holds 9 reactions and 7 genes.
The model assigns no subsystems; reactions are grouped by the KEGG pathway of their KEGG reaction, so a group may be only a fragment of its pathway. Arrows are two-way because the pipeline did not curate directions.

- H(+) + 5'-S-methyl-5'-thioadenosine + spermine(4+) ⇌ spermidine(3+) + S-adenosylmethioninaminium in the intracellular. S-adenosylmethioninamine:spermidine 3-aminopropyltransferase (EC 2.5.1.16, 2.5.1.22), encoded by Clocl_1492 or Clocl_3528.
- H(+) + spermidine(3+) + 5'-S-methyl-5'-thioadenosine ⇌ putrescine + S-adenosylmethioninaminium in the intracellular. S-adenosylmethioninamine:putrescine 3-aminopropyltransferase (EC 2.5.1.16), encoded by Clocl_1492 or Clocl_3528 or MetaCyc_GI2T_1489_MONOMER or MetaCyc_GI2T_3521_MONOMER.
- H(+) + 5'-S-methyl-5'-thioadenosine + aminopropylcadaverine ⇌ S-adenosylmethioninaminium + cadaverine in the intracellular. S-adenosylmethioninamine:cadaverine 3-aminopropyltransferase (EC 2.5.1.16), encoded by Clocl_1492 or Clocl_3528.
- H(+) + glutathionylspermidinium(2+) + ADP + phosphate ⇌ spermidine(3+) + ATP + glutathione in the intracellular. gamma-L-glutamyl-L-cysteinyl-glycine:spermidine ligase (ADP-forming) (EC 6.3.1.8, 6.3.1.9), encoded by MetaCyc_GI2T_3368_MONOMER.
- CO(2) + 2-oxoglutarate + NADPH ⇌ NADP(+) + isocitrate(3-) in the intracellular. Isocitrate:NADP+ oxidoreductase (decarboxylating) (EC 1.1.1.42), encoded by Clocl_1077.
- H(+) + 6-O-phosphono-D-glucono-1,5-lactone + NADPH ⇌ NADP(+) + beta-D-glucose 6-phosphate(2-) in the intracellular. D-glucose-6-phosphate:NADP+ 1-oxidoreductase (EC 1.1.1.49), no gene assigned.
- CO(2) + D-ribulose 5-phosphate(2-) + NADPH ⇌ 6-phosphonatooxy-D-gluconate + NADP(+) in the intracellular. 6-phospho-D-gluconate:NADP+ 2-oxidoreductase (decarboxylating) (EC 1.1.1.-, 1.1.1.44), no gene assigned.
- H2O + L-cysteinylglycine ⇌ glycine + L-cysteine zwitterion in the intracellular. L-cysteinylglycine dipeptidase (EC 3.4.11.1, 3.4.11.2, 3.4.11.23, 3.4.13.-, 3.4.13.18, 3.4.13.3), encoded by Clocl_1889.
- H2O + R-S-Cysteinylglycine ⇌ S-alkyl-L-cysteine + glycine in the intracellular. R04951 (EC 3.4.11.1, 3.4.11.2, 3.4.11.23, 3.4.13.-), encoded by Clocl_1889.

Genes: Clocl_1492, Clocl_3528, MetaCyc_GI2T_1489_MONOMER, MetaCyc_GI2T_3521_MONOMER, Clocl_1077, Clocl_1889, MetaCyc_GI2T_3368_MONOMER